Transport in Eggerthella sp. CAG:209
Subsystem of 1262875.0 (lanl/friendlyNets), a genome-scale metabolic model of Eggerthella sp. CAG:209. It holds 86 reactions and 49 genes.
The model file names no subsystems; reactions are grouped by the subsystem or pathway that their identifiers have in BiGG, VMH, KEGG or MetaCyc, so a group may be only a fragment of its pathway.

reaction | equation | compartment | EC | gene rule | PMID
rxn08734_c0: hydrogenase (ubiquinone-8: 2 protons) (periplasm) | H2 [cytosol] + Ubiquinone-8 [cytosol] + 2 H+ [cytosol] -> 2 H+ [extracellular space] + Ubiquinol-8 [cytosol] | several | 1.18.99.1 | CDB33389.1 | -
rxn05614_c0: L-methionine R-oxide transport via ABC system | L-methionine R-oxide [extracellular space] + H2O [cytosol] + ATP [cytosol] -> L-methionine R-oxide [cytosol] + ADP [cytosol] + Phosphate [cytosol] + H+ [cytosol] | several | - | CDB34102.1 and CDB34159.1 | -
rxn10344_c0: Lead (Pb+2) ABC transporter | Pb [cytosol] + H2O [cytosol] + ATP [cytosol] -> Pb [extracellular space] + ADP [cytosol] + Phosphate [cytosol] + H+ [cytosol] | several | - | CDB32923.1 or CDB34294.1 | -
rxn05542_c0: oligopeptide-transporting ATPase | L-alanylglycine [extracellular space] + H2O [cytosol] + ATP [cytosol] -> L-alanylglycine [cytosol] + ADP [cytosol] + Phosphate [cytosol] + H+ [cytosol] | several | 3.6.3.23, 3.A.1.5.- | CDB32862.1 | -
rxn05545_c0: Dipeptide transport via ABC system (ala-thr) | ala-L-Thr-L [extracellular space] + H2O [cytosol] + ATP [cytosol] -> ala-L-Thr-L [cytosol] + ADP [cytosol] + Phosphate [cytosol] + H+ [cytosol] | several | 3.A.1.5.- | CDB32862.1 | -
rxn11268_c0: phosphate ABC transporter permease protein | PPi [cytosol] + H+ [cytosol] -> PPi [extracellular space] + H+ [extracellular space] | several | - | CDB34286.1 or CDB34266.1 | -
rxn05541_c0: Dipeptide transport via ABC system (ala-glu) | ala-L-glu-L [extracellular space] + H2O [cytosol] + ATP [cytosol] -> ala-L-glu-L [cytosol] + ADP [cytosol] + Phosphate [cytosol] + H+ [cytosol] | several | 3.A.1.5.- | CDB32862.1 | -
rxn05221_c0: Na+/Proline-L symporter | L-Proline [extracellular space] + Na+ [extracellular space] <-> L-Proline [cytosol] + Na+ [cytosol] | several | - | CDB33378.1 or CDB34318.1 | -
rxn05516_c0: Cadmium-translocating P-type ATPase | Cd2+ [cytosol] + H2O [cytosol] + ATP [cytosol] -> Cd2+ [extracellular space] + ADP [cytosol] + Phosphate [cytosol] + H+ [cytosol] | several | 3.6.3.3, 3.6.3.46, 3.A.3.-.- | CDB32923.1 or CDB34294.1 | -
rxn05298_c0: Na+/glutamate symport | L-Glutamate [extracellular space] + Na+ [extracellular space] <-> L-Glutamate [cytosol] + Na+ [cytosol] | several | - | CDB33729.1 | -
rxn05297_c0: GLUt2 | L-Glutamate [extracellular space] + H+ [extracellular space] <-> L-Glutamate [cytosol] + H+ [cytosol] | several | - | CDB33729.1 | -
rxn05539_c0: oligopeptide-transporting ATPase | Cys-Gly [extracellular space] + H2O [cytosol] + ATP [cytosol] -> Cys-Gly [cytosol] + ADP [cytosol] + Phosphate [cytosol] + H+ [cytosol] | several | 3.6.3.23, 3.A.1.5.- | CDB32862.1 or CDB32865.1 | -
rxn05466_c0: Ammonia transport via diffusion | NH3 [extracellular space] <-> NH3 [cytosol] | several | - | CDB33567.1 | -
rxn05174_c0: nickel transport via ABC system | Ni2+ [extracellular space] + H2O [cytosol] + ATP [cytosol] -> Ni2+ [cytosol] + ADP [cytosol] + Phosphate [cytosol] + H+ [cytosol] | several | 3.6.3.24, 7.2.2.i | CDB32866.1 | -
rxn05595_c0: potassium irreversible transport via proton symporter | K+ [extracellular space] + H+ [extracellular space] <-> K+ [cytosol] + H+ [cytosol] | several | 2.A.37.-.- | CDB33162.1 or CDB34027.1 or CDB34028.1 | -
rxn05535_c0: oligopeptide-transporting ATPase | Gly-Met [extracellular space] + H2O [cytosol] + ATP [cytosol] -> Gly-Met [cytosol] + ADP [cytosol] + Phosphate [cytosol] + H+ [cytosol] | several | 3.6.3.23, 3.A.1.5.- | CDB32862.1 | -
rxn05145_c0: phosphate-transporting ATPase | Phosphate [extracellular space] + H2O [cytosol] + ATP [cytosol] -> ADP [cytosol] + 2 Phosphate [cytosol] + H+ [cytosol] | several | 3.6.3.27, 3.A.1.7.-, 7.3.2.1 | CDB33128.1 or CDB33129.1 or CDB33130.1 or CDB33127.1 or CDB34439.1 or CDB34001.1 or CDB32961.1 | -
rxn05219_c0: nonpolar-amino-acid-transporting ATPase | L-Methionine [extracellular space] + H2O [cytosol] + ATP [cytosol] -> L-Methionine [cytosol] + ADP [cytosol] + Phosphate [cytosol] + H+ [cytosol] | several | 3.6.3.22 | CDB34103.1 or (CDB34102.1 and CDB34159.1) | -
rxn10113_c0: cytochrome oxidase bo3 (ubiquinol-8: 2.5 protons) | 0.5 O2 [cytosol] + 2.5 H+ [cytosol] + Ubiquinol-8 [cytosol] -> H2O [cytosol] + 2.5 H+ [extracellular space] + Ubiquinone-8 [cytosol] | several | - | (CDB33390.1 and CDB33389.1) or CDB33825.1 | -
rxn05533_c0: oligopeptide-transporting ATPase | ala-L-asp-L [extracellular space] + H2O [cytosol] + ATP [cytosol] -> ala-L-asp-L [cytosol] + ADP [cytosol] + Phosphate [cytosol] + H+ [cytosol] | several | 3.6.3.23, 3.A.1.5.- | CDB32862.1 | -
rxn12850_c0: Gly-Phe ABC transporters | Gly-Phe [extracellular space] + H2O [cytosol] + ATP [cytosol] -> ADP [cytosol] + Phosphate [cytosol] + H+ [cytosol] + Gly-Phe [cytosol] | several | 3.A.1.5.- | CDB32862.1 | -
rxn05183_c0: D-methionine transport via ABC system | D-Methionine [extracellular space] + H2O [cytosol] + ATP [cytosol] -> D-Methionine [cytosol] + ADP [cytosol] + Phosphate [cytosol] + H+ [cytosol] | several | 7.4.2.j | CDB34102.1 and CDB34159.1 | -
rxn05217_c0: Aspartate-H+ symport | L-Aspartate [extracellular space] + H+ [extracellular space] <-> L-Aspartate [cytosol] + H+ [cytosol] | several | - | CDB33729.1 | -
rxn12848_c0: Gly-Cys ABC transporters | Gly-Cys [extracellular space] + H2O [cytosol] + ATP [cytosol] -> ADP [cytosol] + Phosphate [cytosol] + H+ [cytosol] + Gly-Cys [cytosol] | several | 3.A.1.5.- | CDB32862.1 | -
rxn05202_c0: Xanthine ion-coupled transport | XAN [extracellular space] + H+ [extracellular space] <-> H+ [cytosol] + XAN [cytosol] | several | 2.A.40.-.- | CDB34408.1 or CDB34048.1 | -
rxn05547_c0: oligopeptide-transporting ATPase | Gly-Gln [extracellular space] + H2O [cytosol] + ATP [cytosol] -> ADP [cytosol] + Phosphate [cytosol] + H+ [cytosol] + Gly-Gln [cytosol] | several | 3.6.3.23, 3.A.1.5.- | CDB32862.1 | -
rxn05645_c0: riboflavin transport in via proton symport | Riboflavin [extracellular space] + H+ [extracellular space] <-> H+ [cytosol] + Riboflavin [cytosol] | several | - | CDB34207.1 or CDB34208.1 | -
rxn08661_c0: glycine transport in via sodium symport (periplasm) | Glycine [extracellular space] + Na+ [extracellular space] <-> Glycine [cytosol] + Na+ [cytosol] | several | - | CDB33505.1 | -
rxn08475_c0: iron (II) transport via diffusion (extracellular to periplasm) | Fe2+ [cytosol] <-> Fe2+ [extracellular space] | several | - | CDB32775.1 or CDB33470.1 | -
rxn05602_c0: L-lactate reversible transport via proton symport | L-Lactate [extracellular space] + H+ [extracellular space] <-> H+ [cytosol] + L-Lactate [cytosol] | several | - | CDB33352.1 | -
rxn05312_c0: Inorganic phosphate transporter | Phosphate [cytosol] + H+ [cytosol] -> Phosphate [extracellular space] + H+ [extracellular space] | several | 2.A.20.-.- | CDB34286.1 or CDB34266.1 | -
rxn05559_c0: formate transport in via proton symport | Formate [extracellular space] + H+ [extracellular space] <-> Formate [cytosol] + H+ [cytosol] | several | - | CDB33699.1 | -
rxn10114_c0: formate dehydrogenase (quinone-8: 2 protons) | Formate [cytosol] + 3 H+ [cytosol] + Ubiquinone-8 [cytosol] -> CO2 [cytosol] + 2 H+ [extracellular space] + Ubiquinol-8 [cytosol] | several | 1.2.2.1 | CDB33743.1 or CDB33744.1 | -
rxn12851_c0: Gly-Try ABC transporters | Gly-Tyr [extracellular space] + H2O [cytosol] + ATP [cytosol] -> ADP [cytosol] + Phosphate [cytosol] + H+ [cytosol] + Gly-Tyr [cytosol] | several | 3.A.1.5.- | CDB32862.1 | -
rxn05209_c0: Proton sodium antiport | H+ [cytosol] + Na+ [extracellular space] <-> H+ [extracellular space] + Na+ [cytosol] | several | - | CDB32887.1 or CDB33120.1 or CDB32887.1 or CDB33120.1 or CDB34234.1 | -
rxn13892_c0: phosphonate-transporting ATPase | Phosphonate [extracellular space] + H2O [cytosol] + ATP [cytosol] -> Phosphonate [cytosol] + ADP [cytosol] + Phosphate [cytosol] + H+ [cytosol] | several | 3.6.3.28, 7.3.2.2 | CDB34086.1 or CDB33836.1 or CDB34085.1 or CDB33835.1 | -
rxn05618_c0: manganese transport in via proton symport | Mn2+ [extracellular space] + H+ [extracellular space] -> Mn2+ [cytosol] + H+ [cytosol] | several | 2.A.55.-.- | CDB32891.1 | -
rxn05613_c0: L-methionine S-oxide transport via ABC system | L-Methionine S-oxide [extracellular space] + H2O [cytosol] + ATP [cytosol] -> L-Methionine S-oxide [cytosol] + ADP [cytosol] + Phosphate [cytosol] + H+ [cytosol] | several | - | CDB34102.1 and CDB34159.1 | -
rxn08715_c0: Mercury (Hg+2) ABC transporter (periplasm) | Hg2+ [cytosol] + H2O [cytosol] + ATP [cytosol] -> Hg2+ [extracellular space] + ADP [cytosol] + Phosphate [cytosol] + H+ [cytosol] | several | - | CDB32923.1 or CDB34294.1 | -
rxn05544_c0: oligopeptide-transporting ATPase | Ala-Leu [extracellular space] + H2O [cytosol] + ATP [cytosol] -> ADP [cytosol] + Phosphate [cytosol] + H+ [cytosol] + Ala-Leu [cytosol] | several | 3.6.3.23, 3.A.1.5.- | CDB32862.1 | -
rxn05537_c0: oligopeptide-transporting ATPase | gly-asp-L [extracellular space] + H2O [cytosol] + ATP [cytosol] -> ADP [cytosol] + Phosphate [cytosol] + H+ [cytosol] + gly-asp-L [cytosol] | several | 3.6.3.23 | CDB32862.1 | -
rxn08287_c0: cytochrome oxidase bd (menaquinol-8: 2 protons) (periplasm) | 0.5 O2 [cytosol] + 2 H+ [cytosol] + Menaquinol 8 [cytosol] -> H2O [cytosol] + 2 H+ [extracellular space] + Menaquinone 8 [cytosol] | several | - | CDB33389.1 or CDB33825.1 or CDB33390.1 | -
rxn05538_c0: Dipeptide transport via ABC system (gly-pro-L) | gly-pro-L [extracellular space] + H2O [cytosol] + ATP [cytosol] -> ADP [cytosol] + Phosphate [cytosol] + H+ [cytosol] + gly-pro-L [cytosol] | several | 3.A.1.5.- | CDB32862.1 | -
rxn05651_c0: sulfate transport in via proton symport | Sulfate [extracellular space] + H+ [extracellular space] <-> Sulfate [cytosol] + H+ [cytosol] | several | 2.A.53.-.- | CDB33241.1 | -
rxn12849_c0: Gly-Leu ABC transporters | Gly-Leu [extracellular space] + H2O [cytosol] + ATP [cytosol] -> ADP [cytosol] + Phosphate [cytosol] + H+ [cytosol] + Gly-Leu [cytosol] | several | 3.A.1.5.- | CDB32862.1 | -
rxn05223_c0: Biotin ABC transporter | BIOT [extracellular space] + H2O [cytosol] + ATP [cytosol] -> BIOT [cytosol] + ADP [cytosol] + Phosphate [cytosol] + H+ [cytosol] | several | - | CDB33180.1 | -
rxn05534_c0: Dipeptide transport via ABC system (gly-glu) | gly-glu-L [extracellular space] + H2O [cytosol] + ATP [cytosol] -> ADP [cytosol] + Phosphate [cytosol] + H+ [cytosol] + gly-glu-L [cytosol] | several | - | CDB32862.1 | -
rxn05540_c0: oligopeptide-transporting ATPase | Ala-Gln [extracellular space] + H2O [cytosol] + ATP [cytosol] -> ADP [cytosol] + Phosphate [cytosol] + H+ [cytosol] + Ala-Gln [cytosol] | several | 3.6.3.23, 3.A.1.5.- | CDB32862.1 | -
rxn05197_c0: Uracil permease | Uracil [extracellular space] + H+ [extracellular space] <-> H+ [cytosol] + Uracil [cytosol] | several | 2.A.40.-.- | CDB34408.1 | -
rxn05536_c0: Dipeptide transport via ABC system (met-ala) | met-L-ala-L [extracellular space] + H2O [cytosol] + ATP [cytosol] -> ADP [cytosol] + Phosphate [cytosol] + H+ [cytosol] + met-L-ala-L [cytosol] | several | 3.A.1.5.- | CDB32862.1 | -
rxn05546_c0: Dipeptide transport via ABC system (gly-asn) | gly-asn-L [extracellular space] + H2O [cytosol] + ATP [cytosol] -> gly-asn-L [cytosol] + ADP [cytosol] + Phosphate [cytosol] + H+ [cytosol] | several | 3.A.1.5.- | CDB32862.1 | -
rxn05543_c0: oligopeptide-transporting ATPase | Ala-His [extracellular space] + H2O [cytosol] + ATP [cytosol] -> ADP [cytosol] + Phosphate [cytosol] + H+ [cytosol] + Ala-His [cytosol] | several | 3.6.3.23, 3.A.1.5.- | CDB32862.1 | -
rxn08098_c0: D-alanyl-D-alanine (DalaDala) transport via ABC system (periplasm) | Ala-Ala [extracellular space] + H2O [cytosol] + ATP [cytosol] -> ADP [cytosol] + Phosphate [cytosol] + H+ [cytosol] + Ala-Ala [cytosol] | several | 3.6.3.23 | CDB32865.1 | -
rxn05319_c0: H2Ot5 | H2O [cytosol] -> H2O [extracellular space] | several | - | - | -
rxn08924_c0: Mg2+-importing ATPase | Mg [extracellular space] + H2O [cytosol] + ATP [cytosol] -> Mg [cytosol] + ADP [cytosol] + Phosphate [cytosol] + H+ [cytosol] | several | 3.6.3.2, 7.2.2.m | - | -
rxn05195_c0: ATP phosphohydrolase (ferric-ion-transporting) | fe3 [extracellular space] + H2O [cytosol] + ATP [cytosol] -> fe3 [cytosol] + ADP [cytosol] + Phosphate [cytosol] + H+ [cytosol] | several | 3.6.3.30, 7.2.2.e | - | -
rxn05468_c0: O2 transport via diffusion | O2 [extracellular space] <-> O2 [cytosol] | several | - | - | -
rxn05467_c0: CO2 transporter via diffusion | CO2 [extracellular space] <-> CO2 [cytosol] | several | - | - | -
rxn12549_c0: 4-Hydroxybenzoate transport via proton symport | H+ [extracellular space] + 4-Hydroxybenzoate [extracellular space] -> 4-Hydroxybenzoate [cytosol] + H+ [cytosol] | several | - | - | -
rxn10832_c0: CoA transporter | CoA [extracellular space] -> CoA [cytosol] | several | - | - | -
rxn12627_c0: Glycogen transport via proton symport | H+ [extracellular space] + Glycogen [extracellular space] -> Glycogen [cytosol] + H+ [cytosol] | several | - | - | -
rxn05514_c0: calcium transport in/out via proton antiporter | Ca2+ [extracellular space] + H+ [cytosol] -> Ca2+ [cytosol] + H+ [extracellular space] | several | 2.A.19.-.- | - | -
rxn08680_c0: GTP transport via diffusion (extracellular to periplasm) | GTP [extracellular space] -> GTP [cytosol] | several | - | - | -
rxn09689_c0: Transport of 7,8-diaminononanoate, extracellular | 7-8-Diaminononanoate [cytosol] + H+ [cytosol] -> H+ [extracellular space] + 7-8-Diaminononanoate [extracellular space] | several | - | - | -
rxn12648_c0: Dinucleoside transport (dGTP) | dGTP [extracellular space] -> dGTP [cytosol] | several | - | - | -
rxn09686_c0: dTTP reversible uniport | TTP [extracellular space] -> TTP [cytosol] | several | - | - | -
rxn05148_c0: Heme transport via ABC system | H2O [cytosol] + ATP [cytosol] + Heme [extracellular space] -> ADP [cytosol] + Phosphate [cytosol] + Heme [cytosol] + H+ [cytosol] | several | - | - | -
rxn09657_c0: Thiamine transporter | H+ [extracellular space] + Thiamin [extracellular space] -> H+ [cytosol] + Thiamin [cytosol] | several | - | - | -
rxn08854_c0: L-lysine transport in via proton symport (periplasm) | L-Lysine [extracellular space] + H+ [extracellular space] -> L-Lysine [cytosol] + H+ [cytosol] | several | - | - | -
rxn05315_c0: ZN2t4 | Zn2+ [extracellular space] + H+ [cytosol] + K+ [cytosol] -> Zn2+ [cytosol] + H+ [extracellular space] + K+ [extracellular space] | several | - | - | -
rxn05663_c0: L-tryptophan transport in via proton symport | L-Tryptophan [extracellular space] + H+ [extracellular space] -> L-Tryptophan [cytosol] + H+ [cytosol] | several | 2.A.3.1.- | - | -
rxn13360_c0: NADP transporter | NADP [extracellular space] -> NADP [cytosol] | several | - | - | -
rxn08241_c0: cobalt (Co+2) transport via diffusion (extracellular to periplasm) | Co2+ [extracellular space] -> Co2+ [cytosol] | several | - | - | -
rxn09701_c0: Transport of 8-amino-7-oxononanoate, extracellular | H+ [extracellular space] + 8-Amino-7-oxononanoate [extracellular space] -> H+ [cytosol] + 8-Amino-7-oxononanoate [cytosol] | several | - | - | -
rxn12647_c0: Dinucleoside transport (dATP) | dATP [extracellular space] -> dATP [cytosol] | several | - | - | -
rxn05255_c0: folate transport via proton simport | H+ [extracellular space] + Folate [extracellular space] -> H+ [cytosol] + Folate [cytosol] | several | - | - | -
rxn07917_c0: 1,2 diacylglycerol transport via flipping (periplasm to cytoplasm, n-C18:0) | 1,2-Diacyl-sn-glycerol dioctadecanoyl [extracellular space] -> 1,2-Diacyl-sn-glycerol dioctadecanoyl [cytosol] | several | - | - | -
rxn08676_c0: Reduced glutathione via ABC system (periplasm) | H2O [cytosol] + ATP [cytosol] + GSH [extracellular space] -> ADP [cytosol] + Phosphate [cytosol] + GSH [cytosol] + H+ [cytosol] | several | 7.4.2.i | - | -
rxn08921_c0: magnesium (Mg+2) transport in/out via proton antiport (periplasm) | 2 H+ [cytosol] + Mg [extracellular space] -> 2 H+ [extracellular space] + Mg [cytosol] | several | - | - | -
rxn29260_c0: TRANS-RXNBWI-115525 | H+ [cytosol] + fe3 [extracellular space] -> H+ [extracellular space] + fe3 [cytosol] | several | - | - | -
rxn10481_c0: Copper transport via ABC system | Cu2+ [extracellular space] + H2O [cytosol] + ATP [cytosol] -> Cu2+ [cytosol] + ADP [cytosol] + Phosphate [cytosol] + H+ [cytosol] | several | - | CDB32923.1 or CDB34294.1 | -
rxn05528_c0: Copper-transporting ATPase | H2O [cytosol] + ATP [cytosol] + Cu2+ [cytosol] -> ADP [cytosol] + Phosphate [cytosol] + Cu2+ [extracellular space] + H+ [cytosol] | several | 3.6.3.-, 3.6.3.4, 3.A.3.-.- | CDB32923.1 or CDB34294.1 | -
rxn08234_c0: chloride (Cl-1) transport via diffusion (extracellular to periplasm) | Cl- [cytosol] <-> Cl- [extracellular space] | several | - | CDB33240.1 or CDB33240.1 | -
rxn08233_c0: Chloride/proton antiport | H+ [cytosol] + 2 Cl- [extracellular space] -> H+ [extracellular space] + 2 Cl- [cytosol] | several | - | - | -
rxn14424_c0: cytochrome-aa oxidase (2 protons translocated) | cytochrome-aa-red [cytosol] + 0.5 O2 [cytosol] + 4 H+ [cytosol] -> cytochrome-aa-ox [cytosol] + H2O [cytosol] + 2 H+ [extracellular space] | several | - | - | -
rxn14423_c0: cytochrome-aa reductase (menaquinol: 2 protons) | Menaquinol 8 [cytosol] + cytochrome-aa-ox [cytosol] -> 2 H+ [extracellular space] + Menaquinone 8 [cytosol] + cytochrome-aa-red [cytosol] | several | - | - | -

Genes: CDB33389.1, CDB34102.1, CDB34159.1, CDB32923.1, CDB34294.1, CDB32862.1, CDB34286.1, CDB34266.1, CDB33378.1, CDB34318.1, CDB33729.1, CDB32865.1, CDB33567.1, CDB32866.1, CDB33162.1, CDB34027.1, CDB34028.1, CDB33128.1, CDB33129.1, CDB33130.1, CDB33127.1, CDB34439.1, CDB34001.1, CDB32961.1, CDB34103.1, CDB33390.1, CDB33825.1, CDB33743.1, CDB33744.1, CDB34408.1, CDB34048.1, CDB34207.1, CDB34208.1, CDB33505.1, CDB32775.1, CDB33470.1, CDB33352.1, CDB33699.1, CDB32887.1, CDB33120.1, CDB34234.1, CDB34086.1, CDB33836.1, CDB34085.1, CDB33835.1, CDB32891.1, CDB33240.1, CDB33241.1, CDB33180.1